Glycolysis / Gluconeogenesis in an organism or community that the file does not name
Subsystem of ModelinRefCondition_anth_c (bgoli/cbmpy-dev), a genome-scale metabolic model of an organism or community that the file does not name. It holds 22 reactions.
The model file names no subsystems; reactions are grouped by the subsystem or pathway that their identifiers have in BiGG, VMH, KEGG or MetaCyc, so a group may be only a fragment of its pathway.

1. Glucokinase (GLUK_syn)
   ATP + D-Glucose -> ADP + H+ + D-Glucose 6-phosphate  (cytosol)

2. enolase (ENO), EC 4.2.1.11
   D-Glycerate 2-phosphate <-> H2O + Phosphoenolpyruvate  (cytosol)

3. pyruvate kinase (PYK), EC 2.7.1.40
   ADP + H+ + Phosphoenolpyruvate -> ATP + Pyruvate  (cytosol)

4. pyruvate dehydrogenase (PDH), EC 1.2.1, 1.2.1.51, 1.2.4.1
   Nicotinamide adenine dinucleotide + Coenzyme A + Pyruvate -> Nicotinamide adenine dinucleotide - reduced + CO2 + Acetyl-CoA  (cytosol)

5. phosphoenolpyruvate synthase (PPS), EC 2.7.9.2
   ATP + H2O + Pyruvate -> 2 H+ + Phosphate + AMP + Phosphoenolpyruvate  (cytosol)

6. Pyruvate-ferredoxin oxidoreductase (POR_syn), EC 1.2.7.1, 1.2.7.11
   Coenzyme A + Pyruvate + 2 Oxidized ferredoxin -> H+ + CO2 + Acetyl-CoA + 2 Reduced ferredoxin  (cytosol)

7. phosphoglycerate mutase (PGM), EC 5.4.2.1, 5.4.2.11, 5.4.2.12
   D-Glycerate 2-phosphate <-> 3-Phospho-D-glycerate  (cytosol)

8. phosphoglycerate kinase (PGK), EC 2.7.2.3
   ATP + 3-Phospho-D-glycerate <-> ADP + 3-Phospho-D-glyceroyl phosphate  (cytosol)

9. glyceraldehyde-3-phosphate dehydrogenase (NAD(P)+) (phosphorylating) (GAPDi_nadp), EC 1.2.1.13, 1.2.1.59
   H+ + Nicotinamide adenine dinucleotide phosphate - reduced + 3-Phospho-D-glyceroyl phosphate -> Nicotinamide adenine dinucleotide phosphate + Phosphate + Glyceraldehyde 3-phosphate  (cytosol)

10. triose-phosphate isomerase (TPI), EC 5.3.1.1
   Dihydroxyacetone phosphate <-> Glyceraldehyde 3-phosphate  (cytosol)

11. fructose-bisphosphate aldolase (FBA), EC 4.1.2.13
   D-Fructose 1,6-bisphosphate <-> Glyceraldehyde 3-phosphate + Dihydroxyacetone phosphate  (cytosol)

12. Diphosphoglyceromutase (DPGM), EC 5.4.2.4
   3-Phospho-D-glyceroyl phosphate <-> H+ + 2,3-Disphospho-D-glycerate  (cytosol)

13. hexokinase (D-glucose_ATP) (HEX1), EC 2.7.1.1, 2.7.1.2
   ATP + D-Glucose -> ADP + D-Glucose 6-phosphate + H+  (cytosol)

14. Glucose-6-phosphate isomerase (PGI), EC 5.3.1.9
   D-Glucose 6-phosphate <-> D-Fructose 6-phosphate  (cytosol)

15. Phosphofructokinase (PFK), EC 2.7.1.11
   ATP + D-Fructose 6-phosphate -> ADP + H+ + D-Fructose 1,6-bisphosphate  (cytosol)

16. fructose-bisphosphatase (FBP), EC 3.1.3.11
   H2O + D-Fructose 1,6-bisphosphate -> Phosphate + D-Fructose 6-phosphate  (cytosol)

17. alcohol dehydrogenase (ethanol, NADP) (ALCD2y), EC 1.1.1.1, 1.1.1.184, 1.1.1.2
   Nicotinamide adenine dinucleotide phosphate + Ethanol <-> H+ + Nicotinamide adenine dinucleotide phosphate - reduced + Acetaldehyde  (cytosol)

18. glycogen phosphorylase (GLCP)
   Phosphate + Glycogen -> D-Glucose 1-phosphate  (cytosol)

19. glucose-1-phosphate adenylyltransferase (GLGC), EC 2.7.7.27
   ATP + H+ + D-Glucose 1-phosphate -> Diphosphate + ADPglucose  (cytosol)

20. glycogen synthase (ADPGlc) (GLCS1), EC 2.4.1.21
   ADPglucose -> ADP + H+ + Glycogen  (cytosol)

21. 1,4-alpha-glucan branching enzyme (glycogen -> bglycogen) (GLBRAN2), EC 2.4.1.18
   Glycogen -> branching glycogen  (cytosol)

22. glycogen phosphorylase (GLCP2), EC 2.4.1.1
   Phosphate + branching glycogen -> D-Glucose 1-phosphate  (cytosol)